# Cardiolipin Biosynthesis CL(i-14:0/i-15:0/a-13:0/i-12:0)[rac] (PW598943)

Organism: Bos taurus
Category: Metabolic
Propagated by homology from PW449792

## Summary
Cardiolipin (CL) is an important component of the inner mitochondrial membrane where it constitutes about 20% of the total lipid composition. It is essential for the optimal function of numerous enzymes that are involved in mitochondrial energy metabolism (Wikipedia). Cardiolipin biosynthesis occurs mainly in the mitochondria, but there also exists an alternative synthesis route for CDP-diacylglycerol that takes place in the endoplasmic reticulum. This second route may supplement this pathway. All membrane-localized enzymes are coloured dark green in the image. First, dihydroxyacetone phosphate (or glycerone phosphate) from glycolysis is used by the cytosolic enzyme glycerol-3-phosphate dehydrogenase [NAD(+)] to synthesize sn-glycerol 3-phosphate. Second, the mitochondrial outer membrane enzyme glycerol-3-phosphate acyltransferase esterifies an acyl-group to the sn-1 position of sn-glycerol 3-phosphate to form 1-acyl-sn-glycerol 3-phosphate (lysophosphatidic acid or LPA). Third, the enzyme 1-acyl-sn-glycerol-3-phosphate acyltransferase converts LPA into phosphatidic acid (PA or 1,2-diacyl-sn-glycerol 3-phosphate) by esterifying an acyl-group to the sn-2 position of the glycerol backbone. PA is then transferred to the inner mitochondrial membrane to continue cardiolipin synthesis. Fourth, magnesium-dependent phosphatidate cytidylyltransferase catalyzes the conversion of PA into CDP-diacylglycerol. Fifth, CDP-diacylglycerol--glycerol-3-phosphate 3-phosphatidyltransferase synthesizes phosphatidylglycerophosphate (PGP). Sixth, phosphatidylglycerophosphatase and protein-tyrosine phosphatase dephosphorylates PGP to form phosphatidylglycerol (PG). Last, cardiolipin synthase catalyzes the synthesis of cardiolipin by transferring a phosphatidyl group from a second CDP-diacylglycerol to PG. It requires a divalent metal cation cofactor.

## Reactions among these elements
1. Dihydroxyacetone phosphate + NADH => Glycerol 3-phosphate + NAD; catalysed by Glycerol-3-phosphate dehydrogenase [NAD(+)], cytoplasmic (GPD1)
2. Isotetradecanoyl-CoA + Glycerol 3-phosphate => Coenzyme A + LysoPA(i-14:0/0:0); catalysed by Glycerol-3-phosphate acyltransferase
3. LysoPA(i-14:0/0:0) + Isopentadecanoyl-CoA => PA(i-14:0/i-15:0) + Coenzyme A; catalysed by 1-Acyl-sn-glycerol-3-phosphate acyltransferase epsilon
4. Cytidine triphosphate + PA(i-14:0/i-15:0) => Pyrophosphate + CDP-DG(i-14:0/i-15:0); catalysed by Phosphatidate cytidylyltransferase 2
5. CDP-DG(i-14:0/i-15:0) + Glycerol 3-phosphate => PGP(i-14:0/i-15:0) + Cytidine monophosphate; catalysed by CDP-diacylglycerol--glycerol-3-phosphate 3-phosphatidyltransferase, mitochondrial

## Proteins
Glycerol-3-phosphate dehydrogenase [NAD(+)], cytoplasmic (GPD1, Q5EA88); Glycerol-3-phosphate dehydrogenase [NAD(+)], cytoplasmic (GPD1, Q2HJE6); Phosphatidate cytidylyltransferase 2 (CDS2, A0JNC1); CDP-diacylglycerol--glycerol-3-phosphate 3-phosphatidyltransferase, mitochondrial (PGS1, Q2KJ28); Glycerol-3-phosphate acyltransferase; 1-Acyl-sn-glycerol-3-phosphate acyltransferase epsilon; Phosphatidylglycerophosphatase and protein-tyrosine phosphatase 1; Cardiolipin synthase

## Genes in the diagram
GPAM, AGPAT4, PTPMT1, CRLS1

## Metabolites
CDP-DG(a-13:0/i-12:0); CDP-DG(i-14:0/i-15:0); Coenzyme A; Cytidine monophosphate; Cytidine triphosphate; Dihydroxyacetone phosphate; Glycerol 3-phosphate; Hydrogen Ion; Isopentadecanoyl-CoA; Isotetradecanoyl-CoA; LysoPA(i-14:0/0:0); NAD; NADH; PA(i-14:0/i-15:0); PG(16:0/16:0); PGP(i-14:0/i-15:0); Phosphate; Pyrophosphate; Water